Pyruvate metabolism in Anaerostipes hadrus
Subsystem of 649756.0 (lanl/friendlyNets), a genome-scale metabolic model of Anaerostipes hadrus. It holds 5 reactions and 9 genes.
The model file names no subsystems; reactions are grouped by the subsystem or pathway that their identifiers have in BiGG, VMH, KEGG or MetaCyc, so a group may be only a fragment of its pathway.

1. Acetyl phosphate phosphohydrolase, EC 3.6.1.7
   H2O + Acetylphosphate -> Phosphate + Acetate + H+  (cytosol)
   Genes: CBL37831.1

2. (S)-Malate:NADP+ oxidoreductase(oxaloacetate-decarboxylating), EC 1.1.1.40
   NADP + L-Malate -> NADPH + CO2 + Pyruvate  (cytosol)
   Genes: CBL39189.1

3. ATP:pyruvate,phosphate phosphotransferase, EC 2.7.9.1
   ATP + Phosphate + Pyruvate -> PPi + AMP + Phosphoenolpyruvate + 2 H+  (cytosol)
   Genes: CBL37916.1

4. Acetyl-CoA:formate C-acetyltransferase, EC 2.3.1.54
   Acetyl-CoA + Formate -> CoA + Pyruvate  (cytosol)
   Genes: CBL37986.1 or CBL39882.1 or CBL37749.1 or CBL38482.1 or CBL38625.1

5. (R)-S-Lactoylglutathione methylglyoxal-lyase (isomerizing), EC 4.4.1.5
   (R)-S-Lactoylglutathione <-> GSH + 2-Oxopropanal  (cytosol)
   Genes: CBL38061.1

Genes: CBL37916.1, CBL37831.1, CBL39189.1, CBL37986.1, CBL39882.1, CBL37749.1, CBL38482.1, CBL38625.1, CBL38061.1